AGORA2 Bacillus cereus str Schrouff: Unassigned
Organism: Bacillus cereus str Schrouff
5 reactions and 9 genes.

- ATP + H+ + Propionate → Propinol adenylate + Diphosphate in the cytosol. Propanoate:CoA ligase (AMP-forming) irreversible, encoded by IAW_RS01225.
- Propinol adenylate + CoA ⇌ AMP + H+ + Propanoyl-CoA in the cytosol. Propinol Adenylate:Coa Ligase (AMP-Forming) Ec:6.2.1.17 Ec:6.2.1.1, encoded by IAW_RS01225. MetaNetX MNXR5630.
- ATP + D-glycerate → 3-Phospho-D-glycerate + ADP + H+ in the cytosol. ATP:(R)-Glycerate 3-Phosphotransferase Ec:2.7.1.31, encoded by IAW_RS13585 or IAW_RS26925 or IAW_RS11040 or IAW_RS30695 or IAW_RS17550 or IAW_RS20445 or WP_000869595.1. MetaNetX MNXR2756.
- Isocitrate + NADP+ ⇌ oxalatosuccinate(3-) + H+ + NADPH in the cytosol. Isocitrate:NADP+ Oxidoreductase (Decarboxylating) Ec:1.1.1.42, encoded by IAW_RS01570. KEGG R01899; MetaNetX MNXR105340.
- oxalatosuccinate(3-) + H+ → 2-Oxoglutarate + CO2 in the cytosol. Oxalosuccinate:NADP+ Oxidoreductase (Decarboxylating) Ec:1.1.1.42, encoded by IAW_RS01570. KEGG R00268; MetaNetX MNXR105305.